One subsystem of 1208 (emmaatlls/git_repository_emma), a genome-scale metabolic model of an organism or community that the file does not name: 5 reactions and 2 genes.
The model file names no subsystems; reactions are grouped by the subsystem or pathway that their identifiers have in BiGG, VMH, KEGG or MetaCyc, so a group may be only a fragment of its pathway.

1. Cadmium  Cd2  transport out via proton antiport  cytosolexternal
   Cadmium [cytosol] + H+ [periplasm] => Cadmium [extracellular space] + H+ [cytosol]
   Genes: GJPKOK_01724

2. Cadmium  Cd2  transport out via proton antiport  periplasmexternal
   Cadmium [periplasm] + H+ [periplasm] => Cadmium [extracellular space] + H+ [cytosol]
   Genes: GJPKOK_01724

3. Copper  Cu2  transport out via proton antiport  periplasm
   Copper [cytosol] + H+ [periplasm] + Potassium [periplasm] => Copper [periplasm] + H+ [cytosol] + Potassium [cytosol]
   Genes: GJPKOK_03683

4. Zinc  Zn2  transport out via proton antiport  cytosolexternal
   H+ [periplasm] + Zinc [cytosol] => H+ [cytosol] + Zinc [extracellular space]
   Genes: GJPKOK_01724

5. Zinc  Zn2  transport out via proton antiport  periplasmexternal
   H+ [periplasm] + Zinc [periplasm] => H+ [cytosol] + Zinc [extracellular space]
   Genes: GJPKOK_01724

Genes: GJPKOK_01724, GJPKOK_03683

Subsystem: Heavy Metal Tolerance